# Thiamine metabolism - Bifidobacterium breve 12L
KEGG pathway bbre00730
Organism: Bifidobacterium breve 12L (Prokaryotes > Bacteria > Actinomycetota > Bifidobacterium)
The steps and any description are KEGG's general ones. This genome's genes are matched to them by orthology.
Class: Metabolism > Metabolism of cofactors and vitamins

## Thiamine salvage pathway, HMP/HET => TMP (module M00899, partly present)
1. 5-(2-Hydroxyethyl)-4-methylthiazole => 4-Methyl-5-(2-phosphooxyethyl)thiazole. ATP + 5-(2-Hydroxyethyl)-4-methylthiazole <=> ADP + 4-Methyl-5-(2-phosphooxyethyl)thiazole (R04448, EC 2.7.1.50). Catalysed by hydroxyethylthiazole kinase: B12L_1253.
2. New starting compound: 4-Amino-5-hydroxymethyl-2-methylpyrimidine => 4-Amino-2-methyl-5-(phosphooxymethyl)pyrimidine. ATP + 4-Amino-5-hydroxymethyl-2-methylpyrimidine <=> ADP + 4-Amino-2-methyl-5-(phosphooxymethyl)pyrimidine (R03471, EC 2.7.1.49). Catalysed by hydroxymethylpyrimidine/phosphomethylpyrimidine kinase: thiD (B12L_1256).
3. 4-Amino-2-methyl-5-(phosphooxymethyl)pyrimidine => 4-Amino-5-hydroxymethyl-2-methylpyrimidine diphosphate. ATP + 4-Amino-2-methyl-5-(phosphooxymethyl)pyrimidine <=> ADP + 4-Amino-5-hydroxymethyl-2-methylpyrimidine diphosphate (R04509, EC 2.7.4.7). Catalysed by hydroxymethylpyrimidine/phosphomethylpyrimidine kinase: thiD.
4. 4-Amino-5-hydroxymethyl-2-methylpyrimidine diphosphate + 4-Methyl-5-(2-phosphooxyethyl)thiazole => Thiamin monophosphate. Reaction R03223. No gene is listed for this step.

## Further reactions
  1-Deoxy-D-xylulose 5-phosphate + Iminoglycine + Thiocarboxy-[sulfur-carrier protein] => 2-[(2R,5Z)-2-Carboxy-4-methylthiazol-5(2H)-ylidene]ethyl phosphate. 1-Deoxy-D-xylulose 5-phosphate + Iminoglycine + Thiocarboxy-[sulfur-carrier protein] <=> 2-[(2R,5Z)-2-Carboxy-4-methylthiazol-5(2H)-ylidene]ethyl phosphate + Sulfur-carrier protein + 2 H2O (R10247, EC 2.8.1.10). Catalysed by thiazole synthase: B12L_0613.
  Aminoimidazole ribotide => 4-Amino-2-methyl-5-(phosphooxymethyl)pyrimidine. Aminoimidazole ribotide + S-Adenosyl-L-methionine <=> 4-Amino-2-methyl-5-(phosphooxymethyl)pyrimidine + 5'-Deoxyadenosine + L-Methionine + Formate + CO (R03472, EC 4.1.99.17). Catalysed by phosphomethylpyrimidine synthase: thiC (B12L_1254).
  Thiamine => Thiamin diphosphate. ATP + Thiamine <=> AMP + Thiamin diphosphate (R00619, EC 2.7.6.2). Catalysed by thiamine pyrophosphokinase: B12L_1177.
  Thiamin diphosphate => Thiamin triphosphate. Thiamin diphosphate + ADP <=> Thiamin triphosphate + AMP (R11319, EC 2.7.4.3). Catalysed by adenylate kinase: B12L_1548.
  Thiamine => 4-Amino-5-hydroxymethyl-2-methylpyrimidine + 5-(2-Hydroxyethyl)-4-methylthiazole. Thiamine + H2O <=> 4-Amino-5-hydroxymethyl-2-methylpyrimidine + 5-(2-Hydroxyethyl)-4-methylthiazole + H+ (R02133, EC 3.5.99.2). Catalysed by thiaminase (transcriptional activator TenA): B12L_0881.
  4-Amino-5-aminomethyl-2-methylpyrimidine => 4-Amino-5-hydroxymethyl-2-methylpyrimidine. 4-Amino-5-aminomethyl-2-methylpyrimidine + H2O <=> 4-Amino-5-hydroxymethyl-2-methylpyrimidine + Ammonia (R09993, EC 3.5.99.2). Catalysed by thiaminase (transcriptional activator TenA): B12L_0881.
  D-Glyceraldehyde 3-phosphate + Pyruvate => 1-Deoxy-D-xylulose 5-phosphate. Pyruvate + D-Glyceraldehyde 3-phosphate <=> 1-Deoxy-D-xylulose 5-phosphate + CO2 (R05636, EC 2.2.1.7). Catalysed by 1-deoxy-D-xylulose-5-phosphate synthase: B12L_0483.
  [Enzyme]-cysteine + L-Cysteine => [Enzyme]-S-sulfanylcysteine. [Enzyme]-cysteine + L-Cysteine <=> [Enzyme]-S-sulfanylcysteine + L-Alanine (R07460, EC 2.8.1.7). Catalysed by cysteine desulfurase: B12L_1161.
